Path2Models BMID000000140335: D-Alanine metabolism
Organism: Prochlorococcus marinus (strain SARG / CCMP1375 / SS120)
2 reactions and 2 genes.
The model assigns no subsystems; reactions are grouped by the KEGG pathway of their KEGG reaction, so a group may be only a fragment of its pathway. Arrows are two-way because the pipeline did not curate directions.

reaction | equation | compartment | EC | gene rule | PMID
MNXR614_i: D-alanine:D-alanine ligase (ADP-forming) | H(+) + D-alanyl-D-alanine + ADP + phosphate ⇌ 2 D-alanine zwitterion + ATP | intracellular | 6.3.2.4 | Pro1380 | -
MNXR626_i: alanine racemase | D-alanine zwitterion ⇌ L-alanine zwitterion | intracellular | 5.1.1.1 | Pro1681 | -

Genes: Pro1380, Pro1681